superpathway of chorismate metabolism in an organism or community that the file does not name
Subsystem of model_rhoda_gf2 (baliga-lab/3H11_R12_SynCom), a genome-scale metabolic model of an organism or community that the file does not name. It holds 4 reactions and 6 genes.
The model file names no subsystems; reactions are grouped by the subsystem or pathway that their identifiers have in BiGG, VMH, KEGG or MetaCyc, so a group may be only a fragment of its pathway.

1. 5-demethylubiquinone-8 methyltransferase, EC 2.1.1.64
   S-Adenosyl-L-methionine + 2-Octaprenyl-3-methyl-5-hydroxy-6-methoxy-1,4-benzoquinol <-> S-Adenosyl-homocysteine + H+ + Ubiquinol-8  (cytosol)
   Genes: FW510-R12_contig_1_1482 or FW510-R12_contig_1_642

2. 2-Octaprenyl-6-methoxy-benzoquinol methylase, EC 2.1.1.201
   S-Adenosyl-L-methionine + 2-Octaprenyl-6-methoxy-1,4-benzoquinol <-> S-Adenosyl-homocysteine + H+ + 2-Octaprenyl3-methyl-6-methoxy- 1,4-benzoquinol  (cytosol)
   Genes: FW510-R12_contig_1_713

3. GTP 7,8-8,9-dihydrolase, EC 3.5.4.16
   H2O + GTP -> Formate + H+ + 7,8-Dihydroneopterin 3'-triphosphate  (cytosol)
   Genes: FW510-R12_contig_1_1485 or FW510-R12_contig_1_293 or FW510-R12_contig_1_132

4. 1,4-dihydroxy-2-naphthoate octaprenyltransferase, EC 2.5.1.74
   1-4-Dihydroxy-2-naphthoate + Farnesylfarnesylgeraniol -> CO2 + PPi + 2-Demethylmenaquinol 8  (cytosol)